Organism: Saccharomyces cerevisiae
Category: Metabolite Pathway / Metabolic

Description:
The biosynthesis of cardiolipin (CL) begins in the endoplasmic reticulum. Glycerone phosphate interacts with an NADPH resulting in the release of NADP and glycerol 3-phosphate. Glycerol 3-phosphate reacts with glycerol-3-phosphate O-acyltransferase resulting in the release of 1-acyl-sn-glycerol 3-phosphate (lysophosphatidic acid or LysoPA). The resulting compound reacts with an acyl-CoA via lysophosphatidate acyltransferase, resulting in the release of a phosphatidic acid (PA or 1,2-diacyl-sn-glycerol 3-phosphate). Phosphatidic acid is transported to the mitochondrial outer membrane. Once in, it gets transported into the mitochondrial inner membrane. The phosphatidic acid reacts with cytidine triphosphate through a phosphatidate cytidyltransferase resulting in the release of a CDP-diacylglycerol (CDP-DG). The resulting compound reacts with a glycerol 3-phosphate through a CDP-diacylglycerol-glycerol-3-phosphate 3-phosphatidyltransferase resulting in the release of cytidine monophosphate and phosphatidylglycerophosphate (PGP). PGP reacts with phosphatidylglycerophosphatase GEP4 resulting in the release of phosphatidylglycerol (PG). PG reacts with a CDP-DG through a cardiolipin synthase resulting in the release of CL and cytidine monophosphate. Cardiolipin remodelling begins with the removal of an acyl chain to form 1-monolysocardiolipin (1-MLCL) via the lipase Cld1p. This is followed by the enzyme Taz1p transferring an acyl chain from a phospholipid (e.g. phosphatidylcholine) to reform cardiolipin.

Proteins:
Glycerol-3-phosphate O-acyltransferase 2 (GPT2, P36148); Glycerol-3-phosphate O-acyltransferase 1 (SCT1, P32784); acyl-CoA:lyso-phospholipid acyltransferase (ALE1, Q08548); Probable 1-acyl-sn-glycerol-3-phosphate acyltransferase (SLC1, P33333); Lipase 4 (TGL4, P36165); Lysophosphatidic acid:oleoyl-CoA acyltransferase 1 (LOA1, Q06508); Lipase 5 (TGL5, Q12043); CDP-diacylglycerol--glycerol-3-phosphate 3-phosphatidyltransferase (PGS1, P25578); Phosphatidate cytidylyltransferase, mitochondrial (TAM41, P53230); Phosphatidylglycerophosphatase GEP4, mitochondrial (GEP4, P38812); Protein UPS1, mitochondrial (UPS1, Q05776); Mitochondrial distribution and morphology protein 34 (MDM34, P53083); Phosphatidate cytidylyltransferase (CDS1, P38221); Mitochondrial distribution and morphology protein 35 (MDM35, O60200); Maintenance of mitochondrial morphology protein 1 (MMM1, P41800); Mitochondrial distribution and morphology protein 10 (MDM10, P18409); Mitochondrial distribution and morphology protein 12 (MDM12, Q92328); Cardiolipin synthase (CMP-forming) (CRD1, Q07560); lipase Cldp1 (CENPK1137D_3078, N1P9W4); transacylase Taz1p (CENPK1137D_1833, N1NWI7)

Metabolites:
(2E)-Hexadecenoyl-CoA; 1-MLCL(0:0/16:0/16:0/16:0); 1-palmitoylglycerol 3-phosphate; 2-MLCL(16:0/16:0/16:0/0:0); CDP-DG(10:0/15:1(9Z)); CDP-DG(18:1(11Z)/25:1(9Z)); CL(10:0/15:1(9Z)/18:1(11Z)/25:1(9Z)); Coenzyme A; Cytidine monophosphate; Cytidine triphosphate; Glycerol 3-phosphate; Glycerone phosphate; Hydrogen Ion; NADP; NADPH; PA(10:0/15:1(9Z)); PG(16:0/16:0); PGP(16:0/16:0); Palmityl-CoA; Phosphate; Pyrophosphate; Water

Reactions and transport:
1. Hydrogen Ion + Glycerone phosphate + NADPH => NADP + Glycerol 3-phosphate
2. (2E)-Hexadecenoyl-CoA + Glycerol 3-phosphate => Coenzyme A + 1-palmitoylglycerol 3-phosphate; catalyst: Glycerol-3-phosphate O-acyltransferase (GPT2, SCT1)
3. Palmityl-CoA + 1-palmitoylglycerol 3-phosphate => Coenzyme A + PA(10:0/15:1(9Z)); catalyst: oleoyl-CoA: lysophosphatidate acyltransferase (LOA1, ALE1, TGL4, SLC1, TGL5)
4. Transport: PA(10:0/15:1(9Z)) [Endoplasmic Reticulum] => PA(10:0/15:1(9Z)) [Mitochondrial Outer Membrane]; transporter: ERMES COMPLEX (MMM1, MDM12, MDM10, MDM34)
5. Transport: PA(10:0/15:1(9Z)) [Mitochondrial Outer Membrane] => PA(10:0/15:1(9Z)) [Inner Membrane]; transporter: Ups1/Mdm35p heterodimer (UPS1, MDM35)
6. Cytidine triphosphate + PA(10:0/15:1(9Z)) + Hydrogen Ion => Pyrophosphate + CDP-DG(10:0/15:1(9Z)); catalyst: Phosphatidate cytidylyltransferase (CDS1, TAM41); EC 2.7.7.41
7. Glycerol 3-phosphate + CDP-DG(10:0/15:1(9Z)) => Cytidine monophosphate + PGP(16:0/16:0) + Hydrogen Ion; catalyst: CDP-diacylglycerol--glycerol-3-phosphate 3-phosphatidyltransferase (PGS1); EC 2.7.8.5
8. Water + PGP(16:0/16:0) => PG(16:0/16:0) + Phosphate; catalyst: Phosphatidylglycerophosphatase GEP4, mitochondrial (GEP4); EC 3.1.3.27
9. PG(16:0/16:0) + CDP-DG(18:1(11Z)/25:1(9Z)) => Cytidine monophosphate + Hydrogen Ion + CL(10:0/15:1(9Z)/18:1(11Z)/25:1(9Z)); catalyst: Cardiolipin synthase (CMP-forming) (CRD1); EC 2.7.8.41
10. CL(10:0/15:1(9Z)/18:1(11Z)/25:1(9Z)) => CL(10:0/15:1(9Z)/18:1(11Z)/25:1(9Z)) (the change is not specified)
11. CL(10:0/15:1(9Z)/18:1(11Z)/25:1(9Z)) => 1-MLCL(0:0/16:0/16:0/16:0); catalyst: lipase Cldp1 (CENPK1137D_3078)
12. 1-MLCL(0:0/16:0/16:0/16:0) => 2-MLCL(16:0/16:0/16:0/0:0)
13. 2-MLCL(16:0/16:0/16:0/0:0) => 2-MLCL(16:0/16:0/16:0/0:0) (the change is not specified)
14. 2-MLCL(16:0/16:0/16:0/0:0) => CL(10:0/15:1(9Z)/18:1(11Z)/25:1(9Z)); catalyst: transacylase Taz1p (CENPK1137D_1833)

References:
PMID 8196651, PMID 7961476, PMID 15210723, PMID 7476212, PMID 8789261, PMID 9169874, PMID 11544256, PMID 8196765, PMID 24374639, PMID 7608137, PMID 1332308, PMID 8972579, PMID 8203164

Pathway: Cardiolipin Biosynthesis CL(10:0/15:1(9Z)/18:1(11Z)/25:1(9Z)) (SMP0004306, PW005104)